Pathway: Fatty acid degradation - Listeria monocytogenes 6179 (serotype 1/2a)
KEGG pathway lmoq00071
Organism: Listeria monocytogenes 6179 (serotype 1/2a) (Prokaryotes > Bacteria > Bacilli > Listeria)
Genes are placed on KEGG's reference pathway by orthology. The organism may not use every step.
Class: Metabolism > Lipid metabolism

[Reactions]
3-Oxohexanoyl-CoA <=> Butanoyl-CoA + Acetyl-CoA. Acetyl-CoA + Butanoyl-CoA <=> CoA + 3-Oxohexanoyl-CoA (R01177, EC 2.3.1.9). Catalysed by acetyl-CoA C-acetyltransferase: LM6179_02158.
Acetoacetyl-CoA <=> Acetyl-CoA. 2 Acetyl-CoA <=> CoA + Acetoacetyl-CoA (R00238, EC 2.3.1.9). Catalysed by acetyl-CoA C-acetyltransferase: LM6179_02158.
Primary alcohol <=> Aldehyde. Primary alcohol + NAD+ <=> Aldehyde + NADH + H+ (R00623, EC 1.1.1.1). Catalysed by acetaldehyde dehydrogenase / alcohol dehydrogenase: lap (LM6179_02386).
